A KEGG organism pathway
Organism: Winogradskyella sp. J14-2 (Prokaryotes > Bacteria > Bacteroidota > Winogradskyella)
Derived from the reference map by orthology, which does not show that the pathway is active here.

Reaction sequence 1:
(1) Acetyl-CoA + Oxaloacetate <=> Citrate. Citrate + CoA <=> Acetyl-CoA + H2O + Oxaloacetate (R00351, EC 2.3.3.1). Catalysed by citrate synthase: BWZ20_12280.
(2) Citrate => Isocitrate. Citrate <=> cis-Aconitate + H2O (R01325, EC 4.2.1.3). Catalysed by aconitate hydratase: BWZ20_04025. Then: Isocitrate <=> cis-Aconitate + H2O (R01900, EC 4.2.1.3). Catalysed by aconitate hydratase: BWZ20_04025. Alternatively: Citrate <=> Isocitrate (R01324, EC 4.2.1.3). Catalysed by aconitate hydratase: BWZ20_04025.
(3) Isocitrate => 2-Oxoglutarate. Isocitrate + NADP+ <=> Oxalosuccinate + NADPH + H+ (R01899, EC 1.1.1.42). Catalysed by isocitrate dehydrogenase: BWZ20_03815, BWZ20_05765. Then: Oxalosuccinate <=> 2-Oxoglutarate + CO2 (R00268, EC 1.1.1.42). Catalysed by isocitrate dehydrogenase: BWZ20_03815, BWZ20_05765. Alternatively: Isocitrate + NADP+ <=> 2-Oxoglutarate + CO2 + NADPH + H+ (R00267, EC 1.1.1.42). Catalysed by isocitrate dehydrogenase: BWZ20_03815, BWZ20_05765.
(4) 2-Oxoglutarate + Enzyme N6-(lipoyl)lysine => [Dihydrolipoyllysine-residue succinyltransferase] S-succinyldihydrolipoyllysine. 2-Oxoglutarate + Thiamin diphosphate <=> 3-Carboxy-1-hydroxypropyl-ThPP + CO2 (R00621, EC 1.2.4.2). Catalysed by 2-oxoglutarate dehydrogenase E1 component: BWZ20_07715. Then: 3-Carboxy-1-hydroxypropyl-ThPP + Enzyme N6-(lipoyl)lysine <=> [Dihydrolipoyllysine-residue succinyltransferase] S-succinyldihydrolipoyllysine + Thiamin diphosphate (R03316, EC 1.2.4.2). Catalysed by 2-oxoglutarate dehydrogenase E1 component: BWZ20_07715. Alternatively: 2-Oxoglutarate + Enzyme N6-(lipoyl)lysine <=> [Dihydrolipoyllysine-residue succinyltransferase] S-succinyldihydrolipoyllysine + CO2 (R01700, EC 1.2.4.2). Catalysed by 2-oxoglutarate dehydrogenase E1 component: BWZ20_07715.
(5) [Dihydrolipoyllysine-residue succinyltransferase] S-succinyldihydrolipoyllysine => Succinyl-CoA + Enzyme N6-(dihydrolipoyl)lysine. Succinyl-CoA + Enzyme N6-(dihydrolipoyl)lysine <=> CoA + [Dihydrolipoyllysine-residue succinyltransferase] S-succinyldihydrolipoyllysine (R02570, EC 2.3.1.61). Catalysed by 2-oxoglutarate dehydrogenase E2 component (dihydrolipoamide succinyltransferase): BWZ20_04665, BWZ20_07710, BWZ20_11515.
(6) Enzyme N6-(dihydrolipoyl)lysine => Enzyme N6-(lipoyl)lysine. Enzyme N6-(dihydrolipoyl)lysine + NAD+ <=> Enzyme N6-(lipoyl)lysine + NADH + H+ (R07618, EC 1.8.1.4). Catalysed by dihydrolipoyl dehydrogenase: BWZ20_01115, BWZ20_03290.
(7) Succinyl-CoA <=> Succinate. ATP + Succinate + CoA <=> ADP + Orthophosphate + Succinyl-CoA (R00405, EC 6.2.1.5). Catalysed by succinyl-CoA synthetase alpha subunit: BWZ20_01910; succinyl-CoA synthetase beta subunit: BWZ20_13025.
(8) Succinate <=> Fumarate. Quinone + Succinate <=> Hydroquinone + Fumarate (R02164, EC 1.3.5.1). Catalysed by succinate dehydrogenase flavoprotein subunit: sdhA (BWZ20_08375); succinate dehydrogenase iron-sulfur subunit: BWZ20_08370; succinate dehydrogenase cytochrome b subunit: BWZ20_08380.
(9) Fumarate <=> (S)-Malate. (S)-Malate <=> Fumarate + H2O (R01082, EC 4.2.1.2). Catalysed by fumarate hydratase, class II: BWZ20_02670.
(10) (S)-Malate <=> Oxaloacetate. (S)-Malate + NAD+ <=> Oxaloacetate + NADH + H+ (R00342, EC 1.1.1.37). Catalysed by malate dehydrogenase: BWZ20_12505.

Reaction sequence 2:
(1) Glycerone phosphate <=> D-Glyceraldehyde 3-phosphate. D-Glyceraldehyde 3-phosphate <=> Glycerone phosphate (R01015, EC 5.3.1.1). Catalysed by triosephosphate isomerase (TIM): BWZ20_12660.
(2) D-Glyceraldehyde 3-phosphate <=> 3-Phospho-D-glyceroyl phosphate. D-Glyceraldehyde 3-phosphate + Orthophosphate + NAD+ <=> 3-Phospho-D-glyceroyl phosphate + NADH + H+ (R01061, EC 1.2.1.12). Catalysed by glyceraldehyde 3-phosphate dehydrogenase (phosphorylating): BWZ20_02825, BWZ20_03780, BWZ20_06045.
(3) 3-Phospho-D-glyceroyl phosphate <=> 3-Phospho-D-glycerate. ATP + 3-Phospho-D-glycerate <=> ADP + 3-Phospho-D-glyceroyl phosphate (R01512, EC 2.7.2.3). Catalysed by phosphoglycerate kinase: BWZ20_09180.
(4) 3-Phospho-D-glycerate <=> 2-Phospho-D-glycerate. 2-Phospho-D-glycerate <=> 3-Phospho-D-glycerate (R01518, EC 5.4.2.12). Catalysed by 2,3-bisphosphoglycerate-independent phosphoglycerate mutase: BWZ20_05890.
(5) 2-Phospho-D-glycerate <=> Phosphoenolpyruvate. 2-Phospho-D-glycerate <=> Phosphoenolpyruvate + H2O (R00658, EC 4.2.1.11). Catalysed by enolase 1/2/3: BWZ20_12275.
(6) Phosphoenolpyruvate => Pyruvate. ATP + Pyruvate <=> ADP + Phosphoenolpyruvate (R00200, EC 2.7.1.40). Catalysed by pyruvate kinase: BWZ20_08620.

Reaction sequence 3:
(1) D-Fructose 6-phosphate + D-Glyceraldehyde 3-phosphate <=> D-Erythrose 4-phosphate + D-Xylulose 5-phosphate (R01067, EC 2.2.1.1). Catalysed by transketolase: BWZ20_03945, BWZ20_03950.
(2) D-Erythrose 4-phosphate + D-Fructose 6-phosphate <=> Sedoheptulose 7-phosphate + D-Glyceraldehyde 3-phosphate. Sedoheptulose 7-phosphate + D-Glyceraldehyde 3-phosphate <=> D-Erythrose 4-phosphate + D-Fructose 6-phosphate (R08575, EC 2.2.1.2). Catalysed by transaldolase: BWZ20_03370.
(3) Sedoheptulose 7-phosphate + D-Glyceraldehyde 3-phosphate <=> D-Ribose 5-phosphate + D-Xylulose 5-phosphate (R01641, EC 2.2.1.1). Catalysed by transketolase: BWZ20_03945, BWZ20_03950.
(4) D-Xylulose 5-phosphate <=> D-Ribulose 5-phosphate. D-Ribulose 5-phosphate <=> D-Xylulose 5-phosphate (R01529, EC 5.1.3.1). Catalysed by ribulose-phosphate 3-epimerase: BWZ20_06245.
(5) D-Ribulose 5-phosphate <=> D-Ribose 5-phosphate. D-Ribose 5-phosphate <=> D-Ribulose 5-phosphate (R01056, EC 5.3.1.6). Catalysed by ribose 5-phosphate isomerase B: BWZ20_09060.

Reaction sequence 4:
(1) Acetyl-CoA + Oxaloacetate <=> Citrate. Reaction R00351 (BWZ20_12280), as in step 1 of reaction sequence 1.
(2) Citrate => cis-Aconitate. Reaction R01325 (BWZ20_04025), as in step 2 of reaction sequence 1.
(3) cis-Aconitate => Isocitrate. Reaction R01900 (BWZ20_04025), as in step 2 of reaction sequence 1.
(4) Isocitrate => Glyoxylate. Isocitrate <=> Succinate + Glyoxylate (R00479, EC 4.1.3.1). Catalysed by isocitrate/methylisocitrate lyase: BWZ20_02385.
(5) Acetyl-CoA + Glyoxylate <=> (S)-Malate. (S)-Malate + CoA <=> Acetyl-CoA + H2O + Glyoxylate (R00472, EC 2.3.3.9). Catalysed by malate synthase: BWZ20_02390.
(6) (S)-Malate <=> Oxaloacetate. Reaction R00342 (BWZ20_12505), as in step 10 of reaction sequence 1.

Reaction sequence 5:
(1) Glycine + Lipoylprotein <=> [Protein]-S8-aminomethyldihydrolipoyllysine + CO2 (R03425, EC 1.4.4.2). Catalysed by glycine cleavage system P protein (glycine dehydrogenase): BWZ20_11900.
(2) [Protein]-S8-aminomethyldihydrolipoyllysine + Tetrahydrofolate <=> Dihydrolipoylprotein + 5,10-Methylenetetrahydrofolate + Ammonia (R04125, EC 2.1.2.10). Catalysed by glycine cleavage system T protein (aminomethyltransferase): BWZ20_01445.
(3) Dihydrolipoylprotein => Lipoylprotein. Dihydrolipoylprotein + NAD+ <=> Lipoylprotein + NADH + H+ (R03815, EC 1.8.1.4). Catalysed by dihydrolipoyl dehydrogenase: BWZ20_01115, BWZ20_03290.
(4) From the substrate of step 2: Glycine + Tetrahydrofolate => Ammonia + 5,10-Methylenetetrahydrofolate. Glycine + Tetrahydrofolate + NAD+ <=> 5,10-Methylenetetrahydrofolate + Ammonia + CO2 + NADH + H+ (R01221, EC 1.4.1.27). Catalysed by glycine cleavage system P protein (glycine dehydrogenase): BWZ20_11900; dihydrolipoyl dehydrogenase: BWZ20_01115, BWZ20_03290; glycine cleavage system T protein (aminomethyltransferase): BWZ20_01445; glycine cleavage system H protein: BWZ20_10585.

Reaction sequence 6:
(1) 3-Phospho-D-glycerate => 3-Phosphonooxypyruvate. 3-Phospho-D-glycerate + NAD+ <=> 3-Phosphonooxypyruvate + NADH + H+ (R01513, EC 1.1.1.95). Catalysed by D-3-phosphoglycerate dehydrogenase / 2-oxoglutarate reductase: BWZ20_02610, BWZ20_08060.
(2) 3-Phosphonooxypyruvate => O-Phospho-L-serine. O-Phospho-L-serine + 2-Oxoglutarate <=> 3-Phosphonooxypyruvate + L-Glutamate (R04173, EC 2.6.1.52). Catalysed by phosphoserine aminotransferase: BWZ20_02605.
(3) O-Phospho-L-serine => L-Serine. O-Phospho-L-serine + H2O <=> L-Serine + Orthophosphate (R00582, EC 3.1.3.3). Catalysed by phosphoserine phosphatase: BWZ20_02490.

Reaction sequence 7 (genes listed for only part of it):
(1) CO2 + D-Ribulose 1,5-bisphosphate => 3-Phospho-D-glycerate. Reaction R00024. No gene is listed for this step.
(2) 3-Phospho-D-glycerate <=> 3-Phospho-D-glyceroyl phosphate. Reaction R01512 (BWZ20_09180), as in step 3 of reaction sequence 2.
(3) 3-Phospho-D-glyceroyl phosphate <=> D-Glyceraldehyde 3-phosphate. Reaction R01061 (BWZ20_02825, BWZ20_03780, BWZ20_06045), as in step 2 of reaction sequence 2.
(4) D-Glyceraldehyde 3-phosphate <=> Glycerone phosphate. Reaction R01015 (BWZ20_12660), as in step 1 of reaction sequence 2.
(5) D-Glyceraldehyde 3-phosphate + Glycerone phosphate <=> D-Fructose 1,6-bisphosphate. D-Fructose 1,6-bisphosphate <=> Glycerone phosphate + D-Glyceraldehyde 3-phosphate (R01068, EC 4.1.2.13). Catalysed by fructose-bisphosphate aldolase, class II: BWZ20_06175.
(6) D-Fructose 1,6-bisphosphate => D-Fructose 6-phosphate. D-Fructose 1,6-bisphosphate + H2O <=> D-Fructose 6-phosphate + Orthophosphate (R00762, EC 3.1.3.11). Catalysed by fructose-1,6-bisphosphatase I: BWZ20_08105.
(7) D-Fructose 6-phosphate + D-Glyceraldehyde 3-phosphate <=> D-Erythrose 4-phosphate + D-Xylulose 5-phosphate. Reaction R01067 (BWZ20_03945, BWZ20_03950), as in step 1 of reaction sequence 3.
(8) D-Erythrose 4-phosphate + Glycerone phosphate => Sedoheptulose 1,7-bisphosphate. Sedoheptulose 1,7-bisphosphate <=> Glycerone phosphate + D-Erythrose 4-phosphate (R01829, EC 4.1.2.13). Catalysed by fructose-bisphosphate aldolase, class II: BWZ20_06175.
(9) From the product of step 7: D-Erythrose 4-phosphate + D-Fructose 6-phosphate <=> Sedoheptulose 7-phosphate + D-Glyceraldehyde 3-phosphate. Reaction R08575 (BWZ20_03370), as in step 2 of reaction sequence 3.
(10) From the product of step 8: Sedoheptulose 1,7-bisphosphate => Sedoheptulose 7-phosphate. Reaction R01845. No gene is listed for this step.
(11) Sedoheptulose 7-phosphate + D-Glyceraldehyde 3-phosphate <=> D-Ribose 5-phosphate + D-Xylulose 5-phosphate. Reaction R01641 (BWZ20_03945, BWZ20_03950), as in step 3 of reaction sequence 3.
(12) D-Ribose 5-phosphate <=> D-Ribulose 5-phosphate. Reaction R01056 (BWZ20_09060), as in step 5 of reaction sequence 3.
(13) From the product of step 11: D-Xylulose 5-phosphate <=> D-Ribulose 5-phosphate. Reaction R01529 (BWZ20_06245), as in step 4 of reaction sequence 3.
(14) D-Ribulose 5-phosphate => D-Ribulose 1,5-bisphosphate. Reaction R01523. No gene is listed for this step.

Reaction sequence 8 (genes listed for only part of it):
(1) alpha-D-Glucose => alpha-D-Glucose 6-phosphate. Reaction R01786 or R02189 or R09085. No gene is listed for this step.
(2) alpha-D-Glucose 6-phosphate <=> D-Fructose 6-phosphate (R13199, EC 5.3.1.9). Catalysed by glucose-6-phosphate isomerase: BWZ20_10315.
(3) D-Fructose 6-phosphate => D-Fructose 1,6-bisphosphate. ATP + D-Fructose 6-phosphate <=> ADP + D-Fructose 1,6-bisphosphate (R00756, EC 2.7.1.11). Catalysed by 6-phosphofructokinase 1: BWZ20_02830.
(4) D-Fructose 1,6-bisphosphate <=> Glycerone phosphate + D-Glyceraldehyde 3-phosphate. Reaction R01068 (BWZ20_06175), as in step 5 of reaction sequence 7.
(5) Glycerone phosphate <=> D-Glyceraldehyde 3-phosphate. Reaction R01015 (BWZ20_12660), as in step 1 of reaction sequence 2.
(6) D-Glyceraldehyde 3-phosphate <=> 3-Phospho-D-glyceroyl phosphate. Reaction R01061 (BWZ20_02825, BWZ20_03780, BWZ20_06045), as in step 2 of reaction sequence 2.
(7) 3-Phospho-D-glyceroyl phosphate <=> 3-Phospho-D-glycerate. Reaction R01512 (BWZ20_09180), as in step 3 of reaction sequence 2.
(8) 3-Phospho-D-glycerate <=> 2-Phospho-D-glycerate. Reaction R01518 (BWZ20_05890), as in step 4 of reaction sequence 2.
(9) 2-Phospho-D-glycerate <=> Phosphoenolpyruvate. Reaction R00658 (BWZ20_12275), as in step 5 of reaction sequence 2.
(10) Phosphoenolpyruvate => Pyruvate. Reaction R00200 (BWZ20_08620), as in step 6 of reaction sequence 2.

Reaction sequence 9:
(1) Propanoyl-CoA => (S)-Methylmalonyl-CoA. ATP + Propanoyl-CoA + HCO3- <=> ADP + Orthophosphate + (S)-Methylmalonyl-CoA (R01859, EC 6.4.1.3). Catalysed by propionyl-CoA carboxylase beta subunit: BWZ20_14930.
(2) (S)-Methylmalonyl-CoA => (R)-Methylmalonyl-CoA. (R)-Methylmalonyl-CoA <=> (S)-Methylmalonyl-CoA (R02765, EC 5.1.99.1). Catalysed by methylmalonyl-CoA/ethylmalonyl-CoA epimerase: BWZ20_08945.
(3) (R)-Methylmalonyl-CoA <=> Succinyl-CoA (R00833, EC 5.4.99.2). Catalysed by methylmalonyl-CoA mutase: BWZ20_13475, BWZ20_13480.

Reaction sequence 10 (genes listed for only part of it):
(1) Phosphoenolpyruvate => Oxaloacetate. Orthophosphate + Oxaloacetate <=> H2O + Phosphoenolpyruvate + CO2 (R00345, EC 4.1.1.31). Catalysed by phosphoenolpyruvate carboxylase: BWZ20_06625.
(2) Oxaloacetate <=> L-Aspartate. Reaction R00355. No gene is listed for this step.
(3) L-Aspartate <=> Oxaloacetate. Reaction R00355. No gene is listed for this step.
(4) Oxaloacetate => Phosphoenolpyruvate. ATP + Oxaloacetate <=> ADP + Phosphoenolpyruvate + CO2 (R00341, EC 4.1.1.49). Catalysed by phosphoenolpyruvate carboxykinase (ATP): BWZ20_07375, BWZ20_14715.

Further reactions:
  Acetyl-CoA => Malonyl-CoA. ATP + Acetyl-CoA + HCO3- <=> ADP + Orthophosphate + Malonyl-CoA (R00742, EC 6.4.1.2). Catalysed by acetyl-CoA carboxylase, biotin carboxylase subunit: BWZ20_08900; acetyl-CoA carboxylase carboxyl transferase subunit alpha: BWZ20_03925; acetyl-CoA carboxylase carboxyl transferase subunit beta: BWZ20_06180; acetyl-CoA carboxylase biotin carboxyl carrier protein: BWZ20_08905.
  Crotonoyl-CoA <=> (S)-3-Hydroxybutanoyl-CoA. (S)-3-Hydroxybutanoyl-CoA <=> Crotonoyl-CoA + H2O (R03026, EC 4.2.1.150). Catalysed by short-chain-enoyl-CoA hydratase: BWZ20_09730.
  (S)-3-Hydroxybutanoyl-CoA <=> Acetoacetyl-CoA. (S)-3-Hydroxybutanoyl-CoA + NAD+ <=> Acetoacetyl-CoA + NADH + H+ (R01975, EC 1.1.1.35). Catalysed by 3-hydroxyacyl-CoA dehydrogenase: BWZ20_13965.
  Acetoacetyl-CoA <=> Acetyl-CoA. 2 Acetyl-CoA <=> CoA + Acetoacetyl-CoA (R00238, EC 2.3.1.9). Catalysed by acetyl-CoA C-acetyltransferase: BWZ20_02940.
  (2S)-Ethylmalonyl-CoA <=> (2R)-Ethylmalonyl-CoA (R09979, EC 5.1.99.1). Catalysed by methylmalonyl-CoA/ethylmalonyl-CoA epimerase: BWZ20_08945.
  Glycine => L-Serine. 5,10-Methylenetetrahydrofolate + Glycine + H2O <=> Tetrahydrofolate + L-Serine (R00945, EC 2.1.2.1). Catalysed by glycine hydroxymethyltransferase: glyA (BWZ20_03410).
  Coenzyme M 7-mercaptoheptanoylthreonine-phosphate heterodisulfide => Coenzyme B + Coenzyme M. Coenzyme M 7-mercaptoheptanoylthreonine-phosphate heterodisulfide + Dihydromethanophenazine <=> Coenzyme B + Coenzyme M + Methanophenazine (R04540, EC 1.8.98.1). Catalysed by heterodisulfide reductase subunit D: BWZ20_02500.
  Acetate => Acetyl-CoA. ATP + Acetate + CoA <=> AMP + Diphosphate + Acetyl-CoA (R00235, EC 6.2.1.1). Catalysed by acetyl-CoA synthetase: BWZ20_02405.
  10-Formyltetrahydrofolate => 5,10-Methenyltetrahydrofolate. 5,10-Methenyltetrahydrofolate + H2O <=> 10-Formyltetrahydrofolate + H+ (R01655, EC 3.5.4.9). Catalysed by methylenetetrahydrofolate dehydrogenase (NADP+) / methenyltetrahydrofolate cyclohydrolase: BWZ20_12430.
  5,10-Methenyltetrahydrofolate => 5,10-Methylenetetrahydrofolate. 5,10-Methylenetetrahydrofolate + NADP+ <=> 5,10-Methenyltetrahydrofolate + NADPH (R01220, EC 1.5.1.5). Catalysed by methylenetetrahydrofolate dehydrogenase (NADP+) / methenyltetrahydrofolate cyclohydrolase: BWZ20_12430.
  (S)-Malate <=> Pyruvate + CO2. (S)-Malate + NADP+ <=> Pyruvate + CO2 + NADPH + H+ (R00216, EC 1.1.1.40). Catalysed by malate dehydrogenase (oxaloacetate-decarboxylating)(NADP+): BWZ20_10570.
  L-Serine => O-Acetyl-L-serine. L-Serine + Acetyl-CoA <=> O-Acetyl-L-serine + CoA (R00586, EC 2.3.1.30). Catalysed by serine O-acetyltransferase: BWZ20_02010.
  D-Ribose 5-phosphate <=> 5-Phospho-alpha-D-ribose 1-diphosphate. ATP + D-Ribose 5-phosphate <=> AMP + 5-Phospho-alpha-D-ribose 1-diphosphate (R01049, EC 2.7.6.1). Catalysed by ribose-phosphate pyrophosphokinase: BWZ20_08005.
  Pyruvate => Acetyl-CoA. Pyruvate + CoA + NAD+ <=> Acetyl-CoA + CO2 + NADH + H+ (R00209, EC 1.2.1.104). Catalysed by pyruvate dehydrogenase E1 component subunit alpha: BWZ20_11820; pyruvate dehydrogenase E1 component subunit beta: BWZ20_11160; dihydrolipoyl dehydrogenase: BWZ20_01115, BWZ20_03290; pyruvate dehydrogenase E2 component (dihydrolipoyllysine-residue acetyltransferase): BWZ20_11825.
  (S)-3-Hydroxybutanoyl-CoA <=> Acetoacetyl-CoA. (S)-3-Hydroxybutanoyl-CoA + NADP+ <=> Acetoacetyl-CoA + NADPH + H+ (R01976, EC 1.1.1.157). Catalysed by 3-hydroxybutyryl-CoA dehydrogenase: BWZ20_03540, BWZ20_11475.
  2-Oxoglutarate => Succinyl-CoA. 2-Oxoglutarate + CoA + NAD+ <=> Succinyl-CoA + CO2 + NADH + H+ (R08549, EC 1.2.1.105). Catalysed by 2-oxoglutarate dehydrogenase E1 component: BWZ20_07715; dihydrolipoyl dehydrogenase: BWZ20_01115, BWZ20_03290; 2-oxoglutarate dehydrogenase E2 component (dihydrolipoamide succinyltransferase): BWZ20_04665, BWZ20_07710, BWZ20_11515.
  alpha-D-Glucose 6-phosphate <=> beta-D-Fructose 6-phosphate (R02740, EC 5.3.1.9). Catalysed by glucose-6-phosphate isomerase: BWZ20_10315.
  L-Serine => Ammonia + Pyruvate. L-Serine <=> Pyruvate + Ammonia (R00220, EC 4.3.1.17). Catalysed by L-serine dehydratase: BWZ20_03160.

The pathway described above: Carbon metabolism - Winogradskyella sp. J14-2
KEGG pathway wij01200
Class: Pathway map

Modules complete in this genome:
  Serine biosynthesis, glycerate-3P => serine (M00020)
  Citrate cycle, first carbon oxidation, oxaloacetate => 2-oxoglutarate (M00010)
  Citrate cycle, second carbon oxidation, 2-oxoglutarate => oxaloacetate (M00011)
  Glyoxylate cycle (M00012)
  Glycolysis, core module involving three-carbon compounds (M00002)
  PRPP biosynthesis, ribose-5P => PRPP (M00005)
  Pentose phosphate pathway, non-oxidative phase, fructose-6P => ribose-5P (M00007)
  Citrate cycle (TCA cycle, Krebs cycle) (M00009)
  Glycine cleavage system (M00621)
  CAM (Crassulacean acid metabolism), dark (M00168)
  Pyruvate oxidation, pyruvate => acetyl-CoA (M00307)
